One subsystem of metaCycRxns (SysBioChalmers/RAVEN), a genome-scale metabolic model of an organism or community that the file does not name: 8 reactions.

1. RXN-10664, EC 1.14.19.1
   2 FERROCYTOCHROME-B5 + O2 + Palmitoyl-CoA + 2 H+ → (9Z)-hexadec-9-enoyl-CoA + 2 Cytochromes-B-Oxidized + 2 H2O

2. RXN-9616, EC 1.14.19.6
   (9Z)-hexadec-9-enoyl-CoA + 2 FERROCYTOCHROME-B5 + O2 + 2 H+ → (9Z,12Z)-hexadeca-9,12-dienoyl-CoA + 2 Cytochromes-B-Oxidized + 2 H2O

3. RXN-9617, EC 1.14.19.13
   (9Z,12Z)-hexadeca-9,12-dienoyl-CoA + 2 FERROCYTOCHROME-B5 + O2 + 2 H+ → (9Z,12Z)-hexadeca-9,12,15-trienoyl-coenzyme A(4-) + 2 Cytochromes-B-Oxidized + 2 H2O

4. RXN-9618
   (9Z,12Z)-hexadeca-9,12,15-trienoyl-coenzyme A(4-) + 3 Malonyl-CoA + 3 H+ → 4 CO2 + 4 CoA + (8Z,11Z)-5-(pentadeca-8,11,14-trien-1-yl)resorcinol

5. RXN-9619
   (8Z,11Z)-5-(pentadeca-8,11,14-trien-1-yl)resorcinol + S-Adenosyl-L-methionine → S-Adenosyl-homocysteine + (8Z,11Z)-5-(pentadeca- 8,11,14-trien-1-yl)resorcinol-3-methyl ether + H+

6. RXN-9620
   (8Z,11Z)-5-(pentadeca- 8,11,14-trien-1-yl)resorcinol-3-methyl ether + A(H2) + O2 → an oxidized electron carrier + dihydrosorgoleone + H2O

7. RXN-11378
   dihydrosorgoleone + Methylated-methyl-acceptors → 4,6-dimethoxy-2-[(8'Z,11'Z)-8',11',14'-pentadecatriene]resorcinol + Demethylated-methyl-acceptors

8. RXN-9621
   dihydrosorgoleone + O2 → 2-hydroxy-5-methoxy-3-[(Z,Z)-8',11',14'-pentadecatriene]-p-benzoquinone + H+ + H2O

Subsystem: sorgoleone biosynthesis